Taurine and hypotaurine metabolism - Bacillus subtilis subsp. spizizenii W23
KEGG pathway bss00430
Organism: Bacillus subtilis subsp. spizizenii W23 (Prokaryotes > Bacteria > Bacilli > Bacillus)
Derived from the reference map by orthology, which does not show that the pathway is active here.
Class: Metabolism > Metabolism of other amino acids

[Phosphate acetyltransferase-acetate kinase pathway, acetyl-CoA => acetate (module M00579, complete in this genome)]
1. Acetyl-CoA <=> Acetyl phosphate. Acetyl-CoA + Orthophosphate <=> CoA + Acetyl phosphate (R00230, EC 2.3.1.8). Catalysed by phosphate acetyltransferase: eutD (BSUW23_18600).
2. Acetyl phosphate <=> Acetate. ATP + Acetate <=> ADP + Acetyl phosphate (R00315, EC 2.7.2.1). Catalysed by acetate kinase: ackA (BSUW23_14275).

[Further reactions]
L-Cysteine => 3-Sulfino-L-alanine. L-Cysteine + Oxygen <=> 3-Sulfino-L-alanine (R00893, EC 1.13.11.20). Catalysed by cysteine dioxygenase: cdoA (BSUW23_15120).
L-Glutamate => 2-Oxoglutarate. L-Glutamate + NAD+ + H2O <=> 2-Oxoglutarate + Ammonia + NADH + H+ (R00243, EC 1.4.1.2). Catalysed by glutamate dehydrogenase: gudB (BSUW23_11275), rocG (BSUW23_18665).
Taurine => 5-L-Glutamyl-taurine. (5-L-Glutamyl)-peptide + Taurine <=> Peptide + 5-L-Glutamyl-taurine (R01687, EC 2.3.2.2). Catalysed by gamma-glutamyltranspeptidase / glutathione hydrolase: ggt (BSUW23_09795).
Taurine + Pyruvate <=> Sulfoacetaldehyde + L-Alanine (R05652, EC 2.6.1.77). Catalysed by taurine-pyruvate aminotransferase: yhxA (BSUW23_04675).
L-Alanine <=> Pyruvate. L-Alanine + NAD+ + H2O <=> Pyruvate + Ammonia + NADH + H+ (R00396, EC 1.4.1.1). Catalysed by alanine dehydrogenase: ald (BSUW23_15525).

[Modules complete in this genome]
Phosphate acetyltransferase-acetate kinase pathway, acetyl-CoA => acetate (M00579)
